A KEGG organism pathway
Organism: Escherichia coli clone D i2 (Prokaryotes > Bacteria > Enterobacteria > Escherichia)
Genes are placed on KEGG's reference pathway by orthology. The organism may not use every step.

Reactions:
* Propenoyl-CoA <=> 3-Hydroxypropionyl-CoA. 3-Hydroxypropionyl-CoA <=> Propenoyl-CoA + H2O (R03045, EC 4.2.1.17). Catalysed by 3-hydroxyacyl-CoA dehydrogenase / enoyl-CoA hydratase / 3-hydroxybutyryl-CoA epimerase: fadJ (i02_2683); 3-hydroxyacyl-CoA dehydrogenase / enoyl-CoA hydratase / 3-hydroxybutyryl-CoA epimerase / enoyl-CoA isomerase: fadB (i02_4387).
* beta-Alanine <=> 3-Oxopropanoate. beta-Alanine + 2-Oxoglutarate <=> 3-Oxopropanoate + L-Glutamate (R00908, EC 2.6.1.19). Catalysed by 4-aminobutyrate aminotransferase / (S)-3-amino-2-methylpropionate transaminase / 5-aminovalerate transaminase: gabT (i02_2941).
* beta-Alanine => Pantothenate. ATP + (R)-Pantoate + beta-Alanine <=> AMP + Diphosphate + Pantothenate (R02473, EC 6.3.2.1). Catalysed by pantoate--beta-alanine ligase: panC (i02_0151).
* L-Aspartate => beta-Alanine. L-Aspartate <=> beta-Alanine + CO2 (R00489, EC 4.1.1.11, 4.1.1.15). Catalysed by aspartate 1-decarboxylase: panD (i02_0147); glutamate decarboxylase: gadB (i02_1744), gadA (i02_3997).
* 5,6-Dihydrouracil <=> Uracil. 5,6-Dihydrouracil + NAD+ <=> Uracil + NADH + H+ (R00977, EC 1.3.1.1). Catalysed by dihydropyrimidine dehydrogenase (NAD+) subunit PreT: yeiT (i02_2478); dihydropyrimidine dehydrogenase (NAD+) subunit PreA: yeiA (i02_2479).
* 5,6-Dihydrouracil <=> 3-Ureidopropionate. 5,6-Dihydrouracil + H2O <=> 3-Ureidopropionate (R02269, EC 3.5.2.2). Catalysed by dihydropyrimidinase: ygeZ (i02_3170).
* 4-Aminobutyraldehyde => 4-Aminobutanoate. 4-Aminobutyraldehyde + NAD+ + H2O <=> 4-Aminobutanoate + NADH + H+ (R02549, EC 1.2.1.19). Catalysed by aminobutyraldehyde dehydrogenase: ydcW (i02_1692).

Compounds on the reference map, across all species:
Acetyl-CoA; L-Aspartate; Malonyl-CoA; beta-Alanine; Propanoyl-CoA; Uracil; L-Histidine; 3-Oxopropanoate; Spermidine; 4-Aminobutanoate; Malonate; Carnosine; 5,6-Dihydrouracil; 4-Aminobutyraldehyde; Spermine; Propynoate; Pantothenate; Propenoyl-CoA; 1,3-Diaminopropane; 3-Hydroxypropanoate; N-Acetyl-beta-alanine; beta-Alanyl-N(pi)-methyl-L-histidine; beta-Alanyl-CoA; 3-Ureidopropionate; D-4'-Phosphopantothenate; Quinolinate; beta-Alanyl-L-arginine; beta-Alanyl-L-lysine; 3-Aminopropanal; 3-Hydroxypropionyl-CoA; beta-Nitropropanoate; 3-Aminopropiononitrile

The pathway described above: beta-Alanine metabolism - Escherichia coli clone D i2
KEGG pathway eld00410
Class: Metabolism > Metabolism of other amino acids

Related pathways:
* Fatty acid biosynthesis; Pyrimidine metabolism; Alanine, aspartate and glutamate metabolism; Arginine and proline metabolism; Cyanoamino acid metabolism; Propanoate metabolism; Pantothenate and CoA biosynthesis
